De Novo Triacylglycerol Biosynthesis TG(24:0/18:3(6Z,9Z,12Z)/20:3(5Z,8Z,11Z)) (SMP0170230)

Organism: Rattus norvegicus
Category: Metabolite Pathway / Metabolic
Propagated by homology from SMP0020414

Description
A triglyceride (TG, triacylglycerol, TAG, or triacylglyceride) is an ester derived from glycerol and three fatty acids. Triglycerides are the main constituents of body fat in humans and other animals, as well as vegetable fat. They are also present in the blood to enable the bidirectional transference of adipose fat and blood glucose from the liver, and are a major component of human skin oils. (Wikipedia) De novo biosynthesis of triglycerides is also known as the phosphatidic acid pathway, and it is mainly associated with the liver and adipose tissue. All membrane-localized enzymes are coloured dark green in the image. First, dihydroxyacetone phosphate (or glycerone phosphate) from glycolysis is used by the cytosolic enzyme glycerol-3-phosphate dehydrogenase [NAD(+)] to synthesize sn-glycerol 3-phosphate. Second, the mitochondrial outer membrane enzyme glycerol-3-phosphate acyltransferase esterifies an acyl-group to the sn-1 position of sn-glycerol 3-phosphate to form 1-acyl-sn-glycerol 3-phosphate (lysophosphatidic acid or LPA). The next three steps are localized to the endoplasmic reticulum membrane. The enzyme 1-acyl-sn-glycerol-3-phosphate acyltransferase converts LPA into phosphatidic acid (1,2-diacyl-sn-glycerol 3-phosphate) by esterifying an acyl-group to the sn-2 position of the glycerol backbone. Next, magnesium-dependent phosphatidate phosphatase catalyzes the conversion of phosphatidic acid into diacylglycerol. Last, the enzyme diacylglycerol O-acyltransferase synthesizes triacylglycerol from diacylglycerol and a fatty acyl-CoA.

Reactions among these elements
1. Dihydroxyacetone phosphate + NADH => Glycerol 3-phosphate + NAD; catalysed by Glycerol-3-phosphate dehydrogenase [NAD(+)], cytoplasmic
2. Tetracosanoyl-CoA   + Glycerol 3-phosphate => Coenzyme A + LysoPA(24:0/0:0); catalysed by Glycerol-3-phosphate acyltransferase (Gpat2)
3. LysoPA(24:0/0:0) + γ-Linolenoyl-CoA => Coenzyme A + PA(24:0/18:3(6Z,9Z,12Z)); catalysed by 1-Acyl-sn-glycerol-3-phosphate acyltransferase
4. PA(24:0/18:3(6Z,9Z,12Z)) + Water => DG(24:0/18:3(6Z,9Z,12Z)/0:0) + Phosphate; catalysed by Phosphatidate phosphatase
5. DG(24:0/18:3(6Z,9Z,12Z)/0:0) + Meadoyl-CoA => TG(24:0/18:3(6Z,9Z,12Z)/20:3(5Z,8Z,11Z)) + Coenzyme A; catalysed by Diacylglycerol O-acyltransferase

Proteins
Glycerol-3-phosphate dehydrogenase [NAD(+)], cytoplasmic (Gpd1, Q5I0F4)

Metabolites
Coenzyme A; DG(24:0/18:3(6Z,9Z,12Z)/0:0); Dihydroxyacetone phosphate; Glycerol 3-phosphate; Hydrogen Ion; LysoPA(24:0/0:0); Meadoyl-CoA; NAD; NADH; PA(24:0/18:3(6Z,9Z,12Z)); Phosphate; Tetracosanoyl-CoA  ; TG(24:0/18:3(6Z,9Z,12Z)/20:3(5Z,8Z,11Z)); Water; γ-Linolenoyl-CoA

References
PMID 15057822, PMID 22673903